Phosphatidylethanolamine Biosynthesis PE(16:0/24:0) (SMP0087588, PW088607)

Organism: Rattus norvegicus
Category: Metabolite Pathway / Metabolic
Propagated by homology from SMP0015170

Description:
Phosphatidylethanolamines (PE) are a class of phospholipids that incorporate a phosphoric acid headgroup into a diacylglycerol backbone. They are the second most abundant phospholipid in eukaryotic cell membranes, and contrary to phosphatidylcholine, it is concentrated with phosphatidylserine in the cell membrane's inner leaflet. In the visualization, all enzymes that are dark green in colour are membrane-localized. The first pathway synthesizes phosphatidylethanolamine from ethanolamine via the Kennedy pathway. First, the cytosol-localized enzyme choline/ethanolamine kinase catalyzes the conversion of choline into phosphocholine. Second, choline-phosphate cytidylyltransferase, localized to the endoplasmic reticulum membrane, catalyzes the conversion of phosphocholine to CDP-choline. Last, choline/ethanolaminephosphotransferase catalyzes phosphatidylcholine biosynthesis from CDP-choline. It requires either magnesium or manganese ions as cofactors. Phosphatidylethanolamine is also synthesized from phosphatidylserine at the mitochondrial inner membrane by phosphatidylserine decarboxylase. Phosphatidylserine, itself, is synthesized using a base-exchange reaction with phosphatidylcholine. This reaction is catalyzed by phosphatidylserine synthase which is located in the endoplasmic reticulum membrane.

Reactions:
1. L-Serine + PC(16:0/24:0) => Choline + PS(16:0/24:0); enzyme: Phosphatidylserine synthase 1 (Ptdss1); EC 2.7.8.-
2. Transport: PS(16:0/24:0) [Endoplasmic Reticulum Membrane] => PS(16:0/24:0) [Mitochondrial Inner Membrane]
3. PS(16:0/24:0) => PE(16:0/24:0) + Carbon dioxide; enzyme: Phosphatidylserine decarboxylase proenzyme, mitochondrial (Pisd)
4. Transport: PE(16:0/24:0) [Endoplasmic Reticulum Membrane] => PE(16:0/24:0) [Mitochondrial Inner Membrane]
5. Ethanolamine + Adenosine triphosphate => Adenosine diphosphate + Hydrogen Ion + O-Phosphoethanolamine; enzyme: Choline/ethanolamine kinase (Chka); EC 2.7.1.82
6. Cytidine triphosphate + O-Phosphoethanolamine => CDP-Ethanolamine + Pyrophosphate; enzyme: Ethanolamine-phosphate cytidylyltransferase (Pcyt2); EC 2.7.7.14
7. CDP-Ethanolamine + DG(16:0/24:0/0:0) => Cytidine monophosphate + PE(16:0/24:0); enzyme: Cholinephosphotransferase 1 (Chpt1)

Linked pathways:
Phosphatidylcholine Biosynthesis via PC(16:0/24:0)

Proteins:
Phosphatidylserine decarboxylase proenzyme, mitochondrial (Pisd, D3ZAW2); Phosphatidylserine synthase 1 (Ptdss1, Q5PQL5); Ethanolamine-phosphate cytidylyltransferase (Pcyt2, O88637); Choline kinase alpha (Chka, Q01134); Cholinephosphotransferase 1 (Chpt1, Q66H21)

Metabolites:
Adenosine diphosphate; Adenosine triphosphate; CDP-Ethanolamine; Carbon dioxide; Choline; Cytidine monophosphate; Cytidine triphosphate; DG(16:0/24:0/0:0); Ethanolamine; Hydrogen Ion; L-Serine; O-Phosphoethanolamine; PC(16:0/24:0); PE(16:0/24:0); PS(16:0/24:0); Pyrophosphate

References:
PMID 15057822, PMID 15632090, PMID 22673903, PMID 15489334, PMID 6862014, PMID 2618245